nicotine degradation II (pyrrolidine pathway) in Limosilactobacillus reuteri
Subsystem of Lreu_ra_me (Lactobacillus_reuteri_MM41A_GEM), a genome-scale metabolic model of Limosilactobacillus reuteri. It holds 3 reactions and 12 genes.

1. pesudooxynicotine oxidase;pseudooxynicotine oxidase (RXN-13088)
   pseudooxynicotine + oxygen + H2O -> 4-oxo-4-(pyridin-3-yl)butanal + hydrogen peroxide + methylamine  (unknownCompartment1)
   Genes: MBLCLPDI_00099 or MBLCLPDI_00249 or MBLCLPDI_00266 or MBLCLPDI_00548 or MBLCLPDI_00773 or MBLCLPDI_01026 or MBLCLPDI_01050 or MBLCLPDI_01125 or MBLCLPDI_01216 or MBLCLPDI_01392 or MBLCLPDI_01499 or MBLCLPDI_01581

2. 3-succinoylsemialdehyde-pyridine dehydrogenase (RXN-13089)
   4-oxo-4-(pyridin-3-yl)butanal + NADP+ + H2O -> 4-oxo-4-(3-pyridyl)-butanoate + NADPH + 2 H+  (unknownCompartment1)
   Genes: MBLCLPDI_00099 or MBLCLPDI_00249 or MBLCLPDI_00266 or MBLCLPDI_00548 or MBLCLPDI_00773 or MBLCLPDI_01026 or MBLCLPDI_01050 or MBLCLPDI_01125 or MBLCLPDI_01216 or MBLCLPDI_01392 or MBLCLPDI_01499 or MBLCLPDI_01581

3. nicotine dehydrogenase (RXN-13076)
   an oxidized electron carrier + (S)-nicotine -> N-methylmyosmine + A(H2)  (unknownCompartment1)
   Genes: MBLCLPDI_00099 or MBLCLPDI_00249 or MBLCLPDI_00266 or MBLCLPDI_00548 or MBLCLPDI_00773 or MBLCLPDI_01026 or MBLCLPDI_01050 or MBLCLPDI_01125 or MBLCLPDI_01216 or MBLCLPDI_01392 or MBLCLPDI_01499 or MBLCLPDI_01581
   Evidence: PMID 19060159